One subsystem of NT5076 (franciscozorrilla/melanie_screen_GEMs), a genome-scale metabolic model of an organism or community that the file does not name: 11 reactions and 9 genes.
The model file names no subsystems; reactions are grouped by the subsystem or pathway that their identifiers have in BiGG, VMH, KEGG or MetaCyc, so a group may be only a fragment of its pathway.

1. Allantoinase, EC 3.5.2.5
   Allantoin + H2O -> Allantoate + H+  (cytosol)
   Genes: NZ_AAXA02000008_1_32 or NZ_AAXA02000015_1_204

2. Carbamate kinase, EC 2.7.2.2
   ATP + CO2 + Ammonium <-> ADP + Carbamoyl phosphate + 2 H+  (cytosol)
   Genes: NZ_AAXA02000015_1_198

3. GLYCL 2, EC 2.1.2.10
   CO2 + 5,10-Methylenetetrahydrofolate + NADH + Ammonium -> Glycine + NAD+ + 5,6,7,8-Tetrahydrofolate  (cytosol)
   Genes: NZ_AAXA02000014_1_364

4. NADH:flavorubredoxin oxidoreductase, EC 1.7.1.14
   H+ + NADH + 2 Nitric oxide -> H2O + Nitrous oxide + NAD+  (cytosol)
   Genes: NZ_AAXA02000005_1_14 or NZ_AAXA02000012_1_53

5. Nitrous oxide reductase (nadh), EC 1.7.99.6
   H+ + Nitrous oxide + NADH -> H2O + NAD+ + Nitrogen  (cytosol)

6. Nitrogenase
   16 ATP + 16 H2O + 4 Ferredoxin (reduced form 4:2) + Nitrogen -> 16 ADP + 6 H+ + H2 + 2 Ammonium + 16 Phosphate + 4 Ferredoxin (oxidized form 4:2)  (cytosol)
   Genes: NZ_AAXA02000013_1_246 and NZ_AAXA02000013_1_247

7. Nitric oxide reductase (rubredoxin)
   2 H+ + 2 Nitric oxide + 2 Rubredoxin reduced -> H2O + Nitrous oxide + 2 Rubredoxin oxidized  (cytosol)
   Genes: NZ_AAXA02000012_1_53 or (NZ_AAXA02000005_1_14 and NZ_AAXA02000012_1_53)

8. Nitrite Reductase (Ubiquinole-8, periplasm)
   3 Ubiquinol-8 [cytosol] + 2 H+ [periplasm] + Nitrite [periplasm] -> 3 Ubiquinone-8 [cytosol] + 2 H2O [periplasm] + Ammonium [periplasm]

9. Nitrite Reductase (Menaquinole-8, periplasm)
   3 Menaquinol 8 [cytosol] + 2 H+ [periplasm] + Nitrite [periplasm] -> 3 Menaquinone 8 [cytosol] + 2 H2O [periplasm] + Ammonium [periplasm]

10. Oxamate transcarbamoylase, EC 2.1.3.5
   Oxalureate + Phosphate -> Carbamoyl phosphate + Oxamate  (cytosol)

11. Ureidoglycolate hydrolase, EC 3.5.3.19
   2 H+ + H2O + (-)-Ureidoglycolate -> CO2 + Glyoxylate + 2 Ammonium  (cytosol)
   Genes: NZ_AAXA02000006_1_20

Genes: NZ_AAXA02000008_1_32, NZ_AAXA02000015_1_204, NZ_AAXA02000015_1_198, NZ_AAXA02000014_1_364, NZ_AAXA02000005_1_14, NZ_AAXA02000012_1_53, NZ_AAXA02000013_1_246, NZ_AAXA02000013_1_247, NZ_AAXA02000006_1_20

Subsystem: Nitrogen metabolism